Methane metabolism in Brevibacillus laterosporus
Subsystem of Brevibacillus_laterosporus_GI-9_SEED_model (opencobra/COBRA.papers), a genome-scale metabolic model of Brevibacillus laterosporus. It holds 4 reactions and 5 genes.
The model file names no subsystems; reactions are grouped by the subsystem or pathway that their identifiers have in BiGG, VMH, KEGG or MetaCyc, so a group may be only a fragment of its pathway.

- Phosphoenolpyruvate + Sulfite -> (2R)-Phosphosulfolactate in the cytosol_0. (2R)-O-phospho-3-sulfolactate sulfo-lyase (EC 4.4.1.19), encoded by BLGI_RS16125.
- ATP + D-fructose-6-phosphate <-> ADP + H+ + D-fructose-1,6-bisphosphate in the cytosol_0. ATP:D-fructose-6-phosphate 1-phosphotransferase (EC 2.7.1.11), encoded by BLGI_RS01515.
- H2O + D-fructose-1,6-bisphosphate -> Phosphate + D-fructose-6-phosphate in the cytosol_0. D-Fructose-1,6-bisphosphate 1-phosphohydrolase (EC 3.1.3.11), encoded by BLGI_RS10845 or BLGI_RS06810.
- D-fructose-1,6-bisphosphate <-> Glycerone-phosphate + Glyceraldehyde3-phosphate in the cytosol_0. D fructose 1 6 bisphosphate D glyceraldehyde 3 phosphate lyase glycerone phosphate forming (EC 4.1.2.13), encoded by BLGI_RS10830.

Genes: BLGI_RS01515, BLGI_RS10845, BLGI_RS06810, BLGI_RS10830, BLGI_RS16125